A KEGG organism pathway
Organism: Klebsiella variicola DX120E (Prokaryotes > Bacteria > Enterobacteria > Klebsiella)
Derived from the reference map by orthology, which does not show that the pathway is active here.

Reaction sequence 1
Step 1: Chorismate <=> Isochorismate (R01717, EC 5.4.4.2). Catalysed by isochorismate synthase: KR75_14970; menaquinone-specific isochorismate synthase: KR75_00840.
Step 2: Isochorismate => 2-Succinyl-5-enolpyruvyl-6-hydroxy-3-cyclohexene-1-carboxylate. Isochorismate + 2-Oxoglutarate <=> 2-Succinyl-5-enolpyruvyl-6-hydroxy-3-cyclohexene-1-carboxylate + CO2 (R08165, EC 2.2.1.9). Catalysed by 2-succinyl-5-enolpyruvyl-6-hydroxy-3-cyclohexene-1-carboxylate synthase: KR75_00835.
Step 3: 2-Succinyl-5-enolpyruvyl-6-hydroxy-3-cyclohexene-1-carboxylate => (1R,6R)-6-Hydroxy-2-succinylcyclohexa-2,4-diene-1-carboxylate. 2-Succinyl-5-enolpyruvyl-6-hydroxy-3-cyclohexene-1-carboxylate <=> (1R,6R)-6-Hydroxy-2-succinylcyclohexa-2,4-diene-1-carboxylate + Pyruvate (R08166, EC 4.2.99.20). Catalysed by 2-succinyl-6-hydroxy-2,4-cyclohexadiene-1-carboxylate synthase: KR75_00830.
Step 4: (1R,6R)-6-Hydroxy-2-succinylcyclohexa-2,4-diene-1-carboxylate => 2-Succinylbenzoate. 2-Succinylbenzoate + H2O <=> (1R,6R)-6-Hydroxy-2-succinylcyclohexa-2,4-diene-1-carboxylate (R04031, EC 4.2.1.113). Catalysed by o-succinylbenzoate synthase: KR75_00820.
Step 5: 2-Succinylbenzoate => 2-Succinylbenzoyl-CoA. ATP + 2-Succinylbenzoate + CoA <=> AMP + Diphosphate + 2-Succinylbenzoyl-CoA (R04030, EC 6.2.1.26). Catalysed by o-succinylbenzoate---CoA ligase: KR75_00815.
Step 6: 2-Succinylbenzoyl-CoA <=> 1,4-Dihydroxy-2-naphthoyl-CoA. 2-Succinylbenzoyl-CoA <=> 1,4-Dihydroxy-2-naphthoyl-CoA + H2O (R07263, EC 4.1.3.36). Catalysed by naphthoate synthase: KR75_00825.
Step 7: 1,4-Dihydroxy-2-naphthoyl-CoA => 1,4-Dihydroxy-2-naphthoate. 1,4-Dihydroxy-2-naphthoyl-CoA + H2O <=> 1,4-Dihydroxy-2-naphthoate + CoA (R07262, EC 3.1.2.28). Catalysed by 1,4-dihydroxy-2-naphthoyl-CoA hydrolase: KR75_24135.
Step 8: 1,4-Dihydroxy-2-naphthoate + all-trans-Polyprenyl diphosphate => Demethylmenaquinol. all-trans-Polyprenyl diphosphate + 1,4-Dihydroxy-2-naphthoate <=> Demethylmenaquinol + Diphosphate + CO2 (R10757, EC 2.5.1.74). Catalysed by 1,4-dihydroxy-2-naphthoate polyprenyltransferase: KR75_08665.
Step 9: Demethylmenaquinol => Menaquinol. Demethylmenaquinol + S-Adenosyl-L-methionine <=> Menaquinol + S-Adenosyl-L-homocysteine (R09736, EC 2.1.1.163). Catalysed by demethylmenaquinone methyltransferase / 2-methoxy-6-polyprenyl-1,4-benzoquinol methylase: KR75_09180.

Reaction sequence 2
Step 1: Chorismate <=> 4-Hydroxybenzoate. 4-Hydroxybenzoate + Pyruvate <=> Chorismate (R01302, EC 4.1.3.40). Catalysed by chorismate lyase: KR75_09655.
Step 2: 4-Hydroxybenzoate + all-trans-Polyprenyl diphosphate => 4-Hydroxy-3-polyprenylbenzoate. all-trans-Polyprenyl diphosphate + 4-Hydroxybenzoate <=> 4-Hydroxy-3-polyprenylbenzoate + Diphosphate (R05000, EC 2.5.1.39). Catalysed by 4-hydroxybenzoate polyprenyltransferase: KR75_09660.
Step 3: 4-Hydroxy-3-polyprenylbenzoate => 2-Polyprenylphenol. 2-Polyprenylphenol + CO2 <=> 4-Hydroxy-3-polyprenylbenzoate (R04985, EC 4.1.1.98). Catalysed by 4-hydroxy-3-polyprenylbenzoate decarboxylase: KR75_09220; flavin prenyltransferase: KR75_01025, KR75_03120.
Step 4: 2-Polyprenylphenol => 2-Polyprenyl-6-hydroxyphenol. 2-Polyprenylphenol + NADPH + H+ + Oxygen <=> 2-Polyprenyl-6-hydroxyphenol + NADP+ + H2O (R08768, EC 1.14.13.240). Catalysed by 2-polyprenylphenol 6-hydroxylase: KR75_04325.
Step 5: 2-Polyprenyl-6-hydroxyphenol => 2-Polyprenyl-6-methoxyphenol. 2-Polyprenyl-6-hydroxyphenol + S-Adenosyl-L-methionine <=> 2-Polyprenyl-6-methoxyphenol + S-Adenosyl-L-homocysteine (R08769, EC 2.1.1.222). Catalysed by 2-polyprenyl-6-hydroxyphenyl methylase / 3-demethylubiquinone-9 3-methyltransferase: KR75_00725.
Step 6: 2-Polyprenyl-6-methoxyphenol => 2-Methoxy-6-all-trans-polyprenyl-1,4-benzoquinol. 2-Polyprenyl-6-methoxyphenol + Oxygen <=> 2-Methoxy-6-all-trans-polyprenyl-1,4-benzoquinol + H2O (R12658, EC 1.14.13.-). Catalysed by 2-octaprenyl-6-methoxyphenol hydroxylase: KR75_04330.
Step 7: 2-Methoxy-6-all-trans-polyprenyl-1,4-benzoquinol => 5-Methoxy-2-methyl-3-(all-trans-polyprenyl)benzene-1,4-diol. S-Adenosyl-L-methionine + 2-Methoxy-6-all-trans-polyprenyl-1,4-benzoquinol <=> S-Adenosyl-L-homocysteine + 5-Methoxy-2-methyl-3-(all-trans-polyprenyl)benzene-1,4-diol (R09737, EC 2.1.1.201). Catalysed by demethylmenaquinone methyltransferase / 2-methoxy-6-polyprenyl-1,4-benzoquinol methylase: KR75_09180.
Step 8: 5-Methoxy-2-methyl-3-(all-trans-polyprenyl)benzene-1,4-diol => 3-Demethylubiquinol. 5-Methoxy-2-methyl-3-(all-trans-polyprenyl)benzene-1,4-diol + Reduced acceptor + Oxygen <=> 3-Demethylubiquinol + Acceptor + H2O (R12067, EC 1.14.99.60). Catalysed by 3-demethoxyubiquinol 3-hydroxylase: ubiF (KR75_15375).
Step 9: 3-Demethylubiquinol => Ubiquinol. S-Adenosyl-L-methionine + 3-Demethylubiquinol <=> S-Adenosyl-L-homocysteine + Ubiquinol (R12657, EC 2.1.1.64). Catalysed by 2-polyprenyl-6-hydroxyphenyl methylase / 3-demethylubiquinone-9 3-methyltransferase: KR75_00725.

Further reactions
- Phylloquinone => Phylloquinol. Phylloquinone + NADH + H+ <=> Phylloquinol + NAD+ (R03816, EC 1.6.5.2). Catalysed by NAD(P)H dehydrogenase (quinone): KR75_11255; NAD(P)H dehydrogenase (quinone): KR75_17315; NAD(P)H dehydrogenase (quinone): KR75_10535.
- Links 2-Polyprenyl-3-methyl-6-methoxy-1,4-benzoquinone and 2-Polyprenyl-3-methyl-5-hydroxy-6-methoxy-1,4-benzoquinone. 2-Polyprenyl-3-methyl-6-methoxy-1,4-benzoquinone + Reduced acceptor + Oxygen <=> 2-Polyprenyl-3-methyl-5-hydroxy-6-methoxy-1,4-benzoquinone + Acceptor + H2O (R08775, EC 1.14.13.-). Catalysed by 3-demethoxyubiquinol 3-hydroxylase: ubiF.
- Menaquinone => Menaquinol. Menaquinone + H+ + NADH <=> Menaquinol + NAD+ (R02964, EC 1.6.5.2). Catalysed by NAD(P)H dehydrogenase (quinone): KR75_11255; NAD(P)H dehydrogenase (quinone): KR75_17315; NAD(P)H dehydrogenase (quinone): KR75_10535.
- 2-Polyprenyl-6-methoxyphenol + Oxygen <=> 2-Polyprenyl-6-methoxy-1,4-benzoquinone + H2O (R08773, EC 1.14.13.-). Catalysed by 2-octaprenyl-6-methoxyphenol hydroxylase: KR75_04330.
- 2-Polyprenyl-6-methoxy-1,4-benzoquinone + S-Adenosyl-L-methionine <=> 2-Polyprenyl-3-methyl-6-methoxy-1,4-benzoquinone + S-Adenosyl-L-homocysteine (R08774). Catalysed by demethylmenaquinone methyltransferase / 2-methoxy-6-polyprenyl-1,4-benzoquinol methylase: KR75_09180.

This pathway is Ubiquinone and other terpenoid-quinone biosynthesis - Klebsiella variicola DX120E.
KEGG pathway kvd00130
Class: Metabolism > Metabolism of cofactors and vitamins

Modules complete in this genome
- Menaquinone biosynthesis, chorismate (+ polyprenyl-PP) => menaquinol (M00116)
- Ubiquinone biosynthesis, prokaryotes, chorismate (+ polyprenyl-PP) => ubiquinol (M00117)
- Ubiquinone biosynthesis, O2-independent, prokaryotes, chorismate (+ polyprenyl-PP) => ubiquinol (M00989)
